Pentose phosphate pathway - Campylobacter concisus ATCC 33237
KEGG pathway ccoc00030
Organism: Campylobacter concisus ATCC 33237 (Prokaryotes > Bacteria > Campylobacterota > Campylobacter)
Projected from a reference pathway through KEGG orthologs, so not all of it need apply to this organism.
Class: Metabolism > Carbohydrate metabolism

## Pentose phosphate pathway, non-oxidative phase, fructose-6P => ribose-5P (module M00007, complete in this genome)
1. D-Fructose 6-phosphate + D-Glyceraldehyde 3-phosphate <=> D-Erythrose 4-phosphate + D-Xylulose 5-phosphate (R01067, EC 2.2.1.1). Catalysed by transketolase: tkt (CCON33237_1715).
2. D-Erythrose 4-phosphate + D-Fructose 6-phosphate <=> Sedoheptulose 7-phosphate + D-Glyceraldehyde 3-phosphate. Sedoheptulose 7-phosphate + D-Glyceraldehyde 3-phosphate <=> D-Erythrose 4-phosphate + D-Fructose 6-phosphate (R08575, EC 2.2.1.2). Catalysed by transaldolase: tal (CCON33237_1442).
3. Sedoheptulose 7-phosphate + D-Glyceraldehyde 3-phosphate <=> D-Ribose 5-phosphate + D-Xylulose 5-phosphate (R01641, EC 2.2.1.1). Catalysed by transketolase: tkt.
4. D-Xylulose 5-phosphate <=> D-Ribulose 5-phosphate. D-Ribulose 5-phosphate <=> D-Xylulose 5-phosphate (R01529, EC 5.1.3.1). Catalysed by ribulose-phosphate 3-epimerase: rpe (CCON33237_0736).
5. D-Ribulose 5-phosphate <=> D-Ribose 5-phosphate. D-Ribose 5-phosphate <=> D-Ribulose 5-phosphate (R01056, EC 5.3.1.6). Catalysed by ribose 5-phosphate isomerase B: rpiB (CCON33237_0591).

## Pentose phosphate pathway (Pentose phosphate cycle) (module M00004, partly present)
1. beta-D-Glucose 6-phosphate => D-Glucono-1,5-lactone 6-phosphate. Reaction R02736 or R10907. No gene is listed for this step.
2. D-Glucono-1,5-lactone 6-phosphate => 6-Phospho-D-gluconate. Reaction R02035. No gene is listed for this step.
3. 6-Phospho-D-gluconate => D-Ribulose 5-phosphate. Reaction R01528 or R10221. No gene is listed for this step.
4. D-Ribulose 5-phosphate <=> D-Xylulose 5-phosphate. Reaction R01529 (rpe), as in step 4 of module M00007.
5. From the product of step 3: D-Ribulose 5-phosphate <=> D-Ribose 5-phosphate. Reaction R01056 (rpiB), as in step 5 of module M00007.
6. D-Ribose 5-phosphate + D-Xylulose 5-phosphate <=> Sedoheptulose 7-phosphate + D-Glyceraldehyde 3-phosphate. Reaction R01641 (tkt), as in step 3 of module M00007.
7. Sedoheptulose 7-phosphate + D-Glyceraldehyde 3-phosphate <=> D-Erythrose 4-phosphate + D-Fructose 6-phosphate. Reaction R08575 (tal), as in step 2 of module M00007.
8. D-Erythrose 4-phosphate + D-Xylulose 5-phosphate <=> D-Fructose 6-phosphate + D-Glyceraldehyde 3-phosphate. Reaction R01067 (tkt), as in step 1 of module M00007.
9. D-Fructose 6-phosphate <=> alpha-D-Glucose 6-phosphate. alpha-D-Glucose 6-phosphate <=> D-Fructose 6-phosphate (R13199, EC 5.3.1.9). Catalysed by glucose-6-phosphate isomerase: pgi (CCON33237_1355).
10. alpha-D-Glucose 6-phosphate <=> beta-D-Glucose 6-phosphate (R02739, EC 5.3.1.9). Catalysed by glucose-6-phosphate isomerase: pgi.

## Further reactions
- D-Fructose 1,6-bisphosphate <=> D-Glyceraldehyde 3-phosphate. D-Fructose 1,6-bisphosphate <=> Glycerone phosphate + D-Glyceraldehyde 3-phosphate (R01068, EC 4.1.2.13). Catalysed by fructose-bisphosphate aldolase, class II: fbaA (CCON33237_1271).
- D-Ribose 5-phosphate <=> 5-Phospho-alpha-D-ribose 1-diphosphate. ATP + D-Ribose 5-phosphate <=> AMP + 5-Phospho-alpha-D-ribose 1-diphosphate (R01049, EC 2.7.6.1). Catalysed by ribose-phosphate pyrophosphokinase: prs (CCON33237_0851).
- D-Fructose 1,6-bisphosphate => D-Fructose 6-phosphate. D-Fructose 1,6-bisphosphate + H2O <=> D-Fructose 6-phosphate + Orthophosphate (R00762, EC 3.1.3.11). Catalysed by fructose-1,6-bisphosphatase I: fbp (CCON33237_0574).
- alpha-D-Glucose 6-phosphate <=> beta-D-Fructose 6-phosphate (R02740, EC 5.3.1.9). Catalysed by glucose-6-phosphate isomerase: pgi.
- alpha-D-Ribose 1-phosphate <=> D-Ribose 5-phosphate (R01057, EC 5.4.2.2). Catalysed by phosphomannomutase / phosphoglucomutase: CCON33237_1181.

## Modules complete in this genome
- PRPP biosynthesis, ribose-5P => PRPP (M00005)
- Pentose phosphate pathway, non-oxidative phase, fructose-6P => ribose-5P (M00007)
